One subsystem of 382_genome (pavan-kumar-s/community_modelling), a genome-scale metabolic model of an organism or community that the file does not name: 62 reactions and 9 genes.

reaction | equation | compartment | EC | gene rule | PMID
ATP:L-aspartate 4-phosphotransferase | ATP + L-Aspartate ⇌ ADP + 4-Phospho-L-aspartate | cytosol | 2.7.2.4 | NODE_1_3285659_3288118 or NODE_1_2707771_2710140 | -
L-Aspartate-4-semialdehyde:NADP+ oxidoreductase (phosphorylating) | Phosphate + NADP + L-Aspartate4-semialdehyde ⇌ H+ + NADPH + 4-Phospho-L-aspartate | cytosol | 1.2.1.11 | NODE_1_2122991_2121894 | -
Succinyl-CoA:acetyl-CoA C-acyltransferase | CoA + 3-Oxoadipyl-CoA → Acetyl-CoA + Succinyl-CoA | cytosol | 2.3.1.16 | NODE_1_1004369_1003062 or NODE_1_2610242_2609082 or NODE_1_875269_876444 or NODE_1_1499623_1498448 | -
acetyl-CoA:propanoyl-CoA 2-C-acetyltransferase | Acetyl-CoA + Propionyl-CoA ⇌ CoA + 2-Methylacetoacetyl-CoA | cytosol | 2.3.1.16 | NODE_1_1004369_1003062 or NODE_1_2610242_2609082 or NODE_1_875269_876444 or NODE_1_1499623_1498448 | -
butanoyl-CoA:acetyl-CoA C-butanoyltransferase | Acetyl-CoA + Butyryl-CoA ⇌ CoA + 3-Oxohexanoyl-CoA | cytosol | 2.3.1.16, 2.3.1.9 | NODE_1_2610242_2609082 or NODE_1_1004369_1003062 or NODE_1_875269_876444 or NODE_1_1499623_1498448 | -
(S)-Hydroxyhexanoyl-CoA:NAD+ oxidoreductase | NAD + (S)-Hydroxyhexanoyl-CoA ⇌ H+ + NADH + 3-Oxohexanoyl-CoA | cytosol | 1.1.1.35 | NODE_1_2612441_2610255 or NODE_1_1003059_1000918 | -
Octanoyl-CoA:acetyl-CoA C-acyltransferase | Acetyl-CoA + Octanoyl-CoA ⇌ CoA + 3-Oxodecanoyl-CoA | cytosol | 2.3.1.16 | NODE_1_1004369_1003062 or NODE_1_2610242_2609082 or NODE_1_875269_876444 or NODE_1_1499623_1498448 | -
(S)-Hydroxydecanoyl-CoA:NAD+ oxidoreductase | NAD + (S)-Hydroxydecanoyl-CoA ⇌ H+ + NADH + 3-Oxodecanoyl-CoA | cytosol | 1.1.1.35 | NODE_1_2612441_2610255 or NODE_1_1003059_1000918 | -
myristoyl-CoA:acetylCoA C-myristoyltransferase | Acetyl-CoA + Myristoyl-CoA ⇌ CoA + 3-Oxopalmitoyl-CoA | cytosol | 2.3.1.16 | NODE_1_1004369_1003062 or NODE_1_2610242_2609082 or NODE_1_875269_876444 or NODE_1_1499623_1498448 | -
(S)-3-Hydroxyhexadecanoyl-CoA:NAD+ oxidoreductase | NAD + (S)-3-Hydroxyhexadecanoyl-CoA ⇌ H+ + NADH + 3-Oxopalmitoyl-CoA | cytosol | 1.1.1.35 | NODE_1_2612441_2610255 or NODE_1_1003059_1000918 | -
Decanoyl-CoA:acetyl-CoA C-acyltransferase | Acetyl-CoA + Decanoyl-CoA ⇌ CoA + 3-Oxododecanoyl-CoA | cytosol | 2.3.1.16 | NODE_1_1004369_1003062 or NODE_1_2610242_2609082 or NODE_1_875269_876444 or NODE_1_1499623_1498448 | -
(S)-3-Hydroxydodecanoyl-CoA:NAD+ oxidoreductase | NAD + (S)-3-Hydroxydodecanoyl-CoA ⇌ H+ + NADH + 3-Oxododecanoyl-CoA | cytosol | 1.1.1.35 | NODE_1_2612441_2610255 or NODE_1_1003059_1000918 | -
Hexanoyl-CoA:acetyl-CoA C-acyltransferase | Acetyl-CoA + Hexanoyl-CoA ⇌ CoA + 3-Oxooctanoyl-CoA | cytosol | 2.3.1.16 | NODE_1_1004369_1003062 or NODE_1_2610242_2609082 or NODE_1_875269_876444 or NODE_1_1499623_1498448 | -
(S)-Hydroxyoctanoyl-CoA:NAD+ oxidoreductase | NAD + (S)-Hydroxyoctanoyl-CoA ⇌ H+ + NADH + 3-Oxooctanoyl-CoA | cytosol | 1.1.1.35 | NODE_1_2612441_2610255 or NODE_1_1003059_1000918 | -
rxn03796 | CoA + Benzoyl acetyl-CoA ⇌ H+ + Acetyl-CoA + Benzoyl-CoA | cytosol | 2.3.1.16 | NODE_1_1004369_1003062 or NODE_1_2610242_2609082 or NODE_1_875269_876444 or NODE_1_1499623_1498448 | -
Acyl-CoA:acetyl-CoA C-acyltransferase | Acetyl-CoA + Acyl-CoA ⇌ CoA + 3-Oxoacyl-CoA | cytosol | 2.3.1.16 | NODE_1_1004369_1003062 or NODE_1_2610242_2609082 or NODE_1_875269_876444 or NODE_1_1499623_1498448 | -
(3S)-3-Hydroxyacyl-CoA:NAD+ oxidoreductase | NAD + (S)-3-Hydroxyacyl-CoA ⇌ H+ + NADH + 3-Oxoacyl-CoA | cytosol | 1.1.1.35 | NODE_1_2612441_2610255 or NODE_1_1003059_1000918 | -
Lauroyl-CoA:acetyl-CoA C-acyltransferase | Acetyl-CoA + Lauroyl-CoA ⇌ CoA + 3-Oxotetradecanoyl-CoA | cytosol | 2.3.1.16 | NODE_1_1004369_1003062 or NODE_1_2610242_2609082 or NODE_1_875269_876444 or NODE_1_1499623_1498448 | -
(S)-3-Hydroxytetradecanoyl-CoA:NAD+ oxidoreductase | H+ + NADH + 3-Oxotetradecanoyl-CoA → NAD + (S)-3-Hydroxytetradecanoyl-CoA | cytosol | 1.1.1.35 | NODE_1_2612441_2610255 or NODE_1_1003059_1000918 | -
(S)-3-Hydroxytetradecanoyl-CoA hydro-lyase | (S)-3-Hydroxytetradecanoyl-CoA ⇌ H2O + (2E)-Tetradecenoyl-CoA | cytosol | 4.2.1.17 | NODE_1_2612441_2610255 or NODE_1_1003059_1000918 | -
rxn07681 | Acetyl-CoA + OPC6-CoA ⇌ CoA + 3-Oxo-OPC8-CoA | cytosol | 2.3.1.16 | NODE_1_1004369_1003062 or NODE_1_2610242_2609082 or NODE_1_875269_876444 or NODE_1_1499623_1498448 | -
rxn07680 | NAD + 3-Hydroxy-OPC8-CoA ⇌ H+ + NADH + 3-Oxo-OPC8-CoA | cytosol | 1.1.1.35 | NODE_1_2612441_2610255 or NODE_1_1003059_1000918 | -
rxn07685 | Acetyl-CoA + OPC4-CoA ⇌ CoA + 3-Oxo-OPC6-CoA | cytosol | 2.3.1.16 | NODE_1_1004369_1003062 or NODE_1_2610242_2609082 or NODE_1_875269_876444 or NODE_1_1499623_1498448 | -
rxn07684 | NAD + 3-Hydroxy-OPC6-CoA ⇌ H+ + NADH + 3-Oxo-OPC6-CoA | cytosol | 1.1.1.35 | NODE_1_2612441_2610255 or NODE_1_1003059_1000918 | -
rxn07689 | Acetyl-CoA + (+)-7-Isojasmonic acid CoA ⇌ CoA + 3-Oxo-OPC4-CoA | cytosol | 2.3.1.16 | NODE_1_1004369_1003062 or NODE_1_2610242_2609082 or NODE_1_875269_876444 or NODE_1_1499623_1498448 | -
rxn07688 | NAD + 3-Hydroxy-OPC4-CoA ⇌ H+ + NADH + 3-Oxo-OPC4-CoA | cytosol | 1.1.1.35 | NODE_1_2612441_2610255 or NODE_1_1003059_1000918 | -
rxn07727 | Acetyl-CoA + (4Z,7Z,10Z,13Z,16Z,19Z)-Docosahexaenoyl-CoA ⇌ CoA + (6Z,9Z,12Z,15Z,18Z,21Z)-3-Oxotetracosahexa-6,9,12,15,18,21-enoyl-CoA | cytosol | 2.3.1.16 | NODE_1_1004369_1003062 or NODE_1_2610242_2609082 or NODE_1_875269_876444 or NODE_1_1499623_1498448 | -
rxn07743 | Acetyl-CoA + (4Z,7Z,10Z,13Z,16Z)-Docosapentaenoyl-CoA ⇌ CoA + (6Z,9Z,12Z,15Z,18Z)-3-Oxotetracosapenta-6,9,12,15,18-enoyl-CoA | cytosol | 2.3.1.16 | NODE_1_1004369_1003062 or NODE_1_2610242_2609082 or NODE_1_875269_876444 or NODE_1_1499623_1498448 | -
7-methyl-3-oxo-6-octenoyl-CoA:acetyl-CoA C-acyltransferase | CoA + 7-Methyl-3-oxo-6-octenoyl-CoA ⇌ Acetyl-CoA + 5-Methylhex-4-enoyl-CoA | cytosol | 2.3.1.16 | NODE_1_1004369_1003062 or NODE_1_2610242_2609082 or NODE_1_875269_876444 or NODE_1_1499623_1498448 | -
3-methylcrotonyl-CoA:acetyl-CoA C-acyltransferase | CoA + 5-Methyl-3-oxo-4-hexenoyl-CoA ⇌ H+ + Acetyl-CoA + Dimethylacryloyl-CoA | cytosol | 2.3.1.16 | NODE_1_1004369_1003062 or NODE_1_2610242_2609082 or NODE_1_875269_876444 or NODE_1_1499623_1498448 | -
3-Hydroxyisopentyl-CoA hydro-lyase | 3-Hydroxyisovaleryl-CoA ⇌ H2O + H+ + Dimethylacryloyl-CoA | cytosol | 4.2.1.17 | NODE_1_2612441_2610255 or NODE_1_1003059_1000918 | -
(S)-3-Hydroxybutanoyl-CoA:NAD+ oxidoreductase | NAD + (S)-3-Hydroxybutyryl-CoA ⇌ H+ + NADH + Acetoacetyl-CoA | cytosol | 1.1.1.35 | NODE_1_2612441_2610255 or NODE_1_1003059_1000918 | -
3-Hydroxypropionyl-CoA hydro-lyase | 3-Hydroxypropanoyl-CoA ⇌ H2O + Acrylyl-CoA | cytosol | 4.2.1.17 | NODE_1_2612441_2610255 or NODE_1_1003059_1000918 | -
(S)-3-Hydroxydodecanoyl-CoA hydro-lyase | (S)-3-Hydroxydodecanoyl-CoA ⇌ H2O + (2E)-Dodecenoyl-CoA | cytosol | 4.2.1.17 | NODE_1_2612441_2610255 or NODE_1_1003059_1000918 | -
(2S,3S)-3-Hydroxy-2-methylbutanoyl-CoA hydro-liase | 2-methyl-3-hydroxy-butyryl-CoA ⇌ H2O + Tiglyl-CoA | cytosol | 4.2.1.17 | NODE_1_2612441_2610255 or NODE_1_1003059_1000918 | -
Enoyl-CoA-hydratase-1 | H2O + H+ + Tiglyl-CoA ⇌ 3-Hydroxy-2-methyl-butyryl-CoA | cytosol | 4.2.1.17 | NODE_1_2612441_2610255 or NODE_1_1003059_1000918 | -
(S)-3-Hydroxyisobutyryl-CoA hydro-lyase | H2O + Methacrylyl-CoA ⇌ (S)-3-Hydroxyisobutyryl-CoA | cytosol | 4.2.1.17 | NODE_1_2612441_2610255 or NODE_1_1003059_1000918 | -
(S)-3-Hydroxyhexadecanoyl-CoA hydro-lyase | (S)-3-Hydroxyhexadecanoyl-CoA ⇌ H2O + (2E)-Hexadecenoyl-CoA | cytosol | 4.2.1.17 | NODE_1_2612441_2610255 or NODE_1_1003059_1000918 | -
(S)-Hydroxydecanoyl-CoA hydro-lyase | (S)-Hydroxydecanoyl-CoA ⇌ H2O + (2E)-Decenoyl-CoA | cytosol | 4.2.1.17 | NODE_1_2612441_2610255 or NODE_1_1003059_1000918 | -
(S)-Hydroxyoctanoyl-CoA hydro-lyase | (S)-Hydroxyoctanoyl-CoA ⇌ H2O + (2E)-Octenoyl-CoA | cytosol | 4.2.1.17 | NODE_1_2612441_2610255 or NODE_1_1003059_1000918 | -
(S)-Hydroxyhexanoyl-CoA hydro-lyase | (S)-Hydroxyhexanoyl-CoA ⇌ H2O + (2E)-Hexenoyl-CoA | cytosol | 4.2.1.17 | NODE_1_2612441_2610255 or NODE_1_1003059_1000918 | -
3alpha,7alpha,24-trihydroxy-5beta-cholestanoyl-CoA:NAD+ oxidoreductase | NAD + 3alpha,7alpha,24-Trihydroxy-5beta-cholestanoyl-CoA ⇌ H+ + NADH + 3alpha,7alpha-Dihydroxy-5beta-24-oxocholestanoyl-CoA | cytosol | 1.1.1.35 | NODE_1_2612441_2610255 or NODE_1_1003059_1000918 | -
acetyl-CoA C-acyltransferase, putative / 3-ketoacyl-CoA thiolase, putative | CoA + 3alpha,7alpha-Dihydroxy-5beta-24-oxocholestanoyl-CoA → Propionyl-CoA + Chenodeoxyglycocholoyl-CoA | cytosol | 2.3.1.16 | NODE_1_1004369_1003062 or NODE_1_2610242_2609082 or NODE_1_875269_876444 or NODE_1_1499623_1498448 | -
3alpha,7alpha,12alpha,24-tetrahydroxy-5beta-cholestanoyl-CoA:NAD+ oxidoreductase | NAD + 3alpha,7alpha,12alpha,24-Tetrahydroxy-5beta-cholestanoyl-CoA ⇌ H+ + NADH + 3alpha,7alpha,12alpha-Trihydroxy-5beta-24-oxocholestanoyl-CoA | cytosol | 1.1.1.35 | NODE_1_2612441_2610255 or NODE_1_1003059_1000918 | -
3alpha,7alpha,12alpha,24-tetrahydroxy-5beta-cholestanoyl-CoA:NAD+ oxidoreductase | NAD + (24R,25R)-3alpha,7alpha,12alpha,24-Tetrahydroxy-5beta-cholestan-26- oyl-CoA ⇌ H+ + NADH + 3alpha,7alpha,12alpha-Trihydroxy-5beta-24-oxocholestanoyl-CoA | cytosol | 1.1.1.35 | NODE_1_2612441_2610255 or NODE_1_1003059_1000918 | -
(3S)-3-Hydroxyacyl-CoA:NAD+ oxidoreductase | NAD + (Hydroxymethylphenyl)succinyl-CoA ⇌ H+ + NADH + Benzoylsuccinyl-CoA | cytosol | 1.1.1.35 | NODE_1_2612441_2610255 or NODE_1_1003059_1000918 | -
cis-2-Methyl-5-isopropylhexa-2,5-dienoyl-CoA hydro-lyase | H2O + cis-2-Methyl-5-isopropylhexa-2,5-dienoyl-CoA ⇌ 3-Hydroxy-2,6-dimethyl-5-methylene-heptanoyl-CoA | cytosol | 4.2.1.17 | NODE_1_2612441_2610255 or NODE_1_1003059_1000918 | -
trans-2-Methyl-5-isopropylhexa-2,5-dienoyl-CoA hydro-lyase | H2O + trans-2-Methyl-5-isopropylhexa-2,5-dienoyl-CoA ⇌ 3-Hydroxy-2,6-dimethyl-5-methylene-heptanoyl-CoA | cytosol | 4.2.1.17 | NODE_1_2612441_2610255 or NODE_1_1003059_1000918 | -
(S)-3-hydroxyacyl-CoA:NAD+ oxidoreductase | H+ + NADH + 3-Oxoadipyl-CoA → NAD + (3S)-3-Hydroxyadipyl-CoA | cytosol | 1.1.1.35 | NODE_1_2612441_2610255 or NODE_1_1003059_1000918 | -
(3S)-3-hydroxyacyl-CoA hydro-lyase | H2O + 5-Carboxy-2-pentenoyl-CoA ⇌ H+ + (3S)-3-Hydroxyadipyl-CoA | cytosol | 4.2.1.17 | NODE_1_2612441_2610255 or NODE_1_1003059_1000918 | -
(3S)-3-Hydroxyacyl-CoA hydro-lyase | (S)-3-Hydroxyacyl-CoA ⇌ H2O + trans-2-Enoyl-CoA | cytosol | 4.2.1.17 | NODE_1_2612441_2610255 or NODE_1_1003059_1000918 | -
(3R)-3-Hydroxyacyl-CoA hydro-lyase | (R)-3-Hydroxyacyl-CoA ⇌ H2O + cis-2,3-Dehydroacyl-CoA | cytosol | 4.2.1.17 | NODE_1_2612441_2610255 or NODE_1_1003059_1000918 | -
rxn07679 | 3-Hydroxy-OPC8-CoA ⇌ H2O + trans-2-Enoyl-OPC8-CoA | cytosol | 4.2.1.17 | NODE_1_2612441_2610255 or NODE_1_1003059_1000918 | -
rxn07683 | 3-Hydroxy-OPC6-CoA ⇌ H2O + trans-2-Enoyl-OPC6-CoA | cytosol | 4.2.1.17 | NODE_1_2612441_2610255 or NODE_1_1003059_1000918 | -
rxn07687 | 3-Hydroxy-OPC4-CoA ⇌ H2O + trans-2-Enoyl-OPC4-CoA | cytosol | 4.2.1.17 | NODE_1_2612441_2610255 or NODE_1_1003059_1000918 | -
3-hydroxy-5-methylhex-4-enoyl-CoA hydro-lyase | H2O + (2E)-5-Methylhexa-2,4-dienoyl-CoA ⇌ 3-Hydroxy-5-methylhex-4-enoyl-CoA | cytosol | 4.2.1.17 | NODE_1_2612441_2610255 or NODE_1_1003059_1000918 | -
3-hydroxy-5-methylhex-4-enoyl-CoA:NAD+ oxidoreductase | NAD + 3-Hydroxy-5-methylhex-4-enoyl-CoA ⇌ H+ + NADH + 5-Methyl-3-oxo-4-hexenoyl-CoA | cytosol | 1.1.1.35 | NODE_1_2612441_2610255 or NODE_1_1003059_1000918 | -
3-hydroxyacyl-CoA dehydratase (3-hydroxyoctadecanoyl-CoA) | (S)-3-Hydroxyoctadecanoyl-CoA ⇌ H2O + (2E)-Octadecenoyl-CoA | cytosol | 4.2.1.17 | NODE_1_2612441_2610255 or NODE_1_1003059_1000918 | -
3-hydroxyacyl-CoA dehydrogenase (3-oxooctadecanoyl-CoA) | NAD + (S)-3-Hydroxyoctadecanoyl-CoA → H+ + NADH + 3-Oxostearoyl-CoA | cytosol | 1.1.1.35 | NODE_1_2612441_2610255 or NODE_1_1003059_1000918 | -
3-ketoacyl-CoA thiolase | CoA + 3-Oxostearoyl-CoA → H+ + Acetyl-CoA + Palmitoyl-CoA | cytosol | 2.3.1.16 | NODE_1_1004369_1003062 or NODE_1_2610242_2609082 or NODE_1_875269_876444 or NODE_1_1499623_1498448 | -
Enoyl-CoA hydratase | H2O + H+ + Methacrylyl-CoA ⇌ 3-Hydroxyisobutyryl-CoA | cytosol | 4.2.1.17 | NODE_1_2612441_2610255 or NODE_1_1003059_1000918 | -
3-Hydroxy-2-methylpropanoate:NAD+ oxidoreductase | NAD + (2R)-3-hydroxy-2-methylpropanoate ⇌ H+ + NADH + (2S)-2-methyl-3-oxopropanoate | cytosol | 1.1.1.35 | NODE_1_2612441_2610255 or NODE_1_1003059_1000918 | -

Subsystem: platensimycin biosynthesis